Ubiquinone and other terpenoid-quinone biosynthesis in Streptobacillus moniliformis (strain ATCC 14647 / DSM 12112 / NCTC 10651 / 9901)
Subsystem of Path2Models BMID000000140331, a genome-scale metabolic model of Streptobacillus moniliformis (strain ATCC 14647 / DSM 12112 / NCTC 10651 / 9901). It holds 1 reaction and 1 gene.
The model assigns no subsystems; reactions are grouped by the KEGG pathway of their KEGG reaction, so a group may be only a fragment of its pathway. Arrows are two-way because the pipeline did not curate directions.

reaction | equation | compartment | EC | gene rule | PMID
MNXR32524_i: L-tyrosine:2-oxoglutarate aminotransferase | 2-oxoglutarate + L-tyrosine zwitterion <=> 3-(4-hydroxyphenyl)pyruvate + L-glutamate | intracellular | 2.6.1.1, 2.6.1.5, 2.6.1.57, 2.6.1.9 | SMON_RS02815 | -